Glyoxylate and dicarboxylate metabolism in Enterococcus gallinarum EG2
Subsystem of AGORA 1.03 Enterococcus gallinarum EG2, a genome-scale metabolic model of Enterococcus gallinarum EG2. It holds 4 reactions and 4 genes.

1. Glycoaldehyde:CO2 ligase (GCALDL)
   CO2 + glycolaldehyde → H+ + 3-hydroxypyruvate  (cytosol)
   Genes: g.2381.peg.2622

2. Phosphoglycolate Phosphatase (PGLYCP), EC 3.1.3.18
   2-phosphonatoglycolate(3-) + H2O → glycolate + phosphate  (cytosol)
   Genes: g.2381.peg.801 or g.2381.peg.2082

3. tartronate semialdehyde reductase (TRSARr), EC 1.1.1, 1.1.1.60
   2-Hydroxy-3-oxopropanoate + H+ + NADH ⇌ D-glycerate + NAD+  (cytosol)
   Genes: ((g.2381.peg.2589)) or ((g.2381.peg.2589))

4. tartronate semialdehyde reductase, NADP (TRSARry)
   2-Hydroxy-3-oxopropanoate + H+ + NADPH → D-glycerate + NADP+  (cytosol)
   Genes: ((g.2381.peg.2589)) or ((g.2381.peg.2589))